Vitamin A metabolism in Escherichia coli DEC9A
Subsystem of AGORA2 Escherichia coli DEC9A, a genome-scale metabolic model of Escherichia coli DEC9A, version 2.01. It holds 6 reactions and 12 genes.

reaction | equation | compartment | EC | gene rule | PMID
Retinol Dehydrogenase (All-Trans) | Nicotinamide adenine dinucleotide + All-trans-Retinol ⇌ proton + Nicotinamide adenine dinucleotide - reduced + All-trans-Retinal | cytosol | 1.1.1.1, 1.1.1.105 | WP_001345756.1 or BF03_RS22805 or BF03_RS00815 or WP_000737337.1 or BF03_RS17725 or BF03_RS16760 or WP_001345322.1 or BF03_RS03220 | -
Retinal Dehydrogenase | Water + Nicotinamide adenine dinucleotide + All-trans-Retinal → 2 proton + Nicotinamide adenine dinucleotide - reduced + all-trans-retinoate | cytosol | 1.2.1.36 | BF03_RS17170 | -
Retinol Isomerase (11-Cis) | All-trans-Retinol ⇌ 11-cis-retinol | cytosol | 5.2.1.7 | WP_001216325.1 | -
Long-Chain-Alcohol O-Fatty-Acyltransferase | Palmitoyl-CoA (n-C16:0CoA) + 11-cis-retinol ⇌ 11-Cis-Retinyl-Palmitate + Coenzyme A | cytosol | 2.3.1.75, 2.3.1.76, 2.3.1.135 | WP_000086722.1 or BF03_RS11975 | -
Acyl-CoA:retinol O-acyltransferase | Acyl coenzyme A + All-trans-Retinol ⇌ Retinyl Ester + Coenzyme A + proton | cytosol | - | WP_000086722.1 or BF03_RS11975 | -
retinal:NAD+ oxidoreductase | 9-cis-Retinal + Water + Nicotinamide adenine dinucleotide ⇌ 9-cis-retinoate + 2 proton + Nicotinamide adenine dinucleotide - reduced | cytosol | - | BF03_RS17170 | -

Genes: WP_000086722.1, BF03_RS11975, BF03_RS17170, WP_001345756.1, BF03_RS22805, BF03_RS00815, WP_000737337.1, BF03_RS17725, BF03_RS16760, WP_001345322.1, BF03_RS03220, WP_001216325.1